One subsystem of Path2Models BMID000000142554, a genome-scale metabolic model of Chroococcidiopsis thermalis PCC 7203: 23 reactions and 37 genes.
The model assigns no subsystems; reactions are grouped by the KEGG pathway of their KEGG reaction, so a group may be only a fragment of its pathway. Arrows are two-way because the pipeline did not curate directions.

- ADP + phosphate + succinyl-CoA(5-) ⇌ CoA + succinate(2-) + ATP in the intracellular. Succinate:CoA ligase (ADP-forming) (EC 6.2.1.4, 6.2.1.5), encoded by Chro_2603 or Chro_2604.
- H(+) + succinate(2-) + FAD ⇌ H(+) + FADH2 + fumarate(2-) in the intracellular. Succinate:(acceptor) oxidoreductase (EC 1.3.5.1, 1.3.99.1), encoded by Chro_0631 or Chro_4975.
- H2O + fumarate(2-) ⇌ (S)-malate in the intracellular. (S)-malate hydro-lyase (fumarate-forming) (EC 4.2.1.2), encoded by Chro_1612.
- succinyl-CoA(5-) + (S)-malate ⇌ (S)-malyl-CoA + succinate(2-) in the intracellular. succinyl-CoA:malate CoA-transferase (EC 2.8.3.-), encoded by Chro_2603 or Chro_2604.
- H2O + cis-aconitate(3-) ⇌ isocitrate(3-) in the intracellular. isocitrate hydro-lyase (cis-aconitate-forming) (EC 4.2.1.3), encoded by Chro_2341 or Chro_4687.
- CO(2) + 2-oxoglutarate + NADPH ⇌ NADP(+) + isocitrate(3-) in the intracellular. Isocitrate:NADP+ oxidoreductase (decarboxylating) (EC 1.1.1.42), encoded by Chro_5109.
- H(+) + malonyl-CoA(5-) + NADPH ⇌ CoA + 3-oxopropanoate + NADP(+) in the intracellular. 3-oxopropanoate:NADP+ oxidoreductase (CoA-malonylating) (EC 1.2.1.-, 1.2.1.18, 1.2.1.75), encoded by Chro_5515.
- (6R)-5,10-methylenetetrahydrofolate + NADP(+) ⇌ (6R)-5,10-methenyltetrahydrofolate + NADPH in the intracellular. 5,10-methylenetetrahydrofolate:NADP+ oxidoreductase (EC 1.5.1.5), encoded by Chro_1389.
- H2O + (6R)-5,10-methenyltetrahydrofolate ⇌ H(+) + 10-formyltetrahydrofolate(2-) in the intracellular. 5,10-Methenyltetrahydrofolate 5-hydrolase (decyclizing) (EC 3.5.4.9, 6.3.4.3), encoded by Chro_1389.
- ATP + formate + (6S)-5,6,7,8-tetrahydrofolate ⇌ 10-formyltetrahydrofolate(2-) + ADP + phosphate in the intracellular. Formate:tetrahydrofolate ligase (ADP-forming) (EC 3.5.4.9, 6.3.4.3), encoded by Chro_2362 or Chro_4670.
- H2O + cis-aconitate(3-) ⇌ citrate in the intracellular. citrate hydro-lyase (cis-aconitate-forming) (EC 4.2.1.3, 4.2.1.4), encoded by Chro_2341 or Chro_4687.
- CoA + citrate + ATP ⇌ acetyl-CoA(4-) + oxaloacetate + ADP + phosphate in the intracellular. acetyl-CoA:oxaloacetate C-acetyltransferase [(pro-S)-carboxymethyl-forming, ADP-phosphorylating] (EC 2.3.3.8, 4.1.3.6), encoded by Chro_2254.
- diphosphate(3-) + AMP + acetyl-CoA(4-) ⇌ CoA + acetate + ATP in the intracellular. Acetate:CoA ligase (AMP-forming) (EC 6.2.1.1), encoded by Chro_2976 or Chro_3309.
- acetyl phosphate(2-) + ADP ⇌ acetate + ATP in the intracellular. ATP:acetate phosphotransferase (EC 2.7.2.1, 2.7.2.15), encoded by Chro_0399.
- H(+) + malonyl-CoA(5-) + ADP + phosphate ⇌ acetyl-CoA(4-) + ATP + bicarbonate in the intracellular. Acetyl-CoA:carbon-dioxide ligase (ADP-forming) (EC 6.4.1.2), encoded by Chro_0438 or Chro_0577 or Chro_1552 or Chro_3964.
- H(+) + CO(2) + reduced ferredoxin + acetyl-CoA(4-) ⇌ CoA + oxidized ferredoxin + pyruvate in the intracellular. pyruvate:ferredoxin 2-oxidoreductase (CoA-acetylating) (EC 1.2.7.-, 1.2.7.1), encoded by Chro_1335 or Chro_1465 or Chro_1978 or Chro_2880 or Chro_4405.
- CO(2) + reduced ferredoxin ⇌ oxidized ferredoxin + H2O + carbon monoxide(1+) in the intracellular. carbon-monoxide,water:ferredoxin oxidoreductase (EC 1.2.7.4), encoded by Chro_2162 or Chro_3284.
- 2 H(+) + CO(2) + 2 reduced ferredoxin + succinyl-CoA(5-) ⇌ CoA + 2 oxidized ferredoxin + 2-oxoglutarate in the intracellular. 2-oxoglutarate:ferredoxin oxidoreductase (decarboxylating) (EC 1.2.7.3), encoded by Chro_2880.
- H2O + pyruvate + ATP ⇌ 2 H(+) + AMP + phosphoenolpyruvate + phosphate in the intracellular. ATP:pyruvate,water phosphotransferase (EC 2.7.9.2), encoded by Chro_0901 or Chro_1159 or Chro_1627 or Chro_3161 or Chro_3205.
- H(+) + oxaloacetate + phosphate ⇌ CO(2) + H2O + phosphoenolpyruvate in the intracellular. phosphate:oxaloacetate carboxy-lyase (adding phosphate;phosphoenolpyruvate-forming) (EC 4.1.1.31), encoded by Chro_1139.
- H(+) + NADH(2-) + acetoacetyl-CoA(4-) ⇌ (S)-3-hydroxybutanoyl-CoA(4-) + NAD(+) in the intracellular. (S)-3-Hydroxybutanoyl-CoA:NAD+ oxidoreductase (EC 1.1.1.157, 1.1.1.211, 1.1.1.35), encoded by Chro_2913.
- H(+) + NADH(2-) + (6R)-5,10-methylenetetrahydrofolate ⇌ 5-methyltetrahydrofolate(2-) + NAD(+) in the intracellular. 5-methyltetrahydrofolate:NAD+ oxidoreductase (EC 1.5.1.20), encoded by Chro_0622.
- (R)-methylmalonyl-CoA(5-) ⇌ (S)-methylmalonyl-CoA(5-) in the intracellular. Methylmalonyl-CoA epimerase (EC 5.1.99.1), encoded by Chro_3910 or Chro_4541.

Genes: Chro_2976, Chro_3309, Chro_2603, Chro_2604, Chro_1612, Chro_2341, Chro_4687, Chro_2913, Chro_0438, Chro_0577, Chro_1552, Chro_3964, Chro_3910, Chro_4541, Chro_0399, Chro_5109, Chro_1139, Chro_0901, Chro_1159, Chro_1627, Chro_3161, Chro_3205, Chro_5515, Chro_0631, Chro_4975, Chro_0622, Chro_1389, Chro_2162, Chro_3284, Chro_2362, Chro_4670, Chro_1335, Chro_1465, Chro_1978, Chro_2880, Chro_4405, Chro_2254

Subsystem: Carbon fixation pathways in prokaryotes